AGORA2 Enterococcus faecalis TX0012: Purine catabolism
Organism: Enterococcus faecalis TX0012
23 reactions and 32 genes.

reaction | equation | compartment | EC | gene rule | PMID
5aizc decarboxylase | 5-amino-1-(5-phospho-D-ribosyl)imidazole-4-carboxylate + H+ -> 5-amino-1-(5-phospho-D-ribosyl)imidazole + CO2 | cytosol | 4.1.1.21 | ((HMPREF9499_RS12515 or HMPREF9499_RS12965) and HMPREF9499_RS12960) or (HMPREF9499_RS12515 or HMPREF9499_RS12965) or HMPREF9499_RS12960 or WP_002409123.1 | -
5-Hydroxyisourate amidohydrolase | 5-Hydroxyisourate + H2O <-> 5-Hydroxy-2-oxo-4-ureido-2,5-dihydro-1H-imidazole-5-carboxylate + H+ | cytosol | - | WP_002364044.1 or HMPREF9499_RS08265 | -
2-oxo-4-hydroxy-4-carboxy-5-ureidoimidazoline decarboxylase | 5-Hydroxy-2-oxo-4-ureido-2,5-dihydro-1H-imidazole-5-carboxylate + H+ -> Allantoin + CO2 | cytosol | 4.1.1.97 | WP_002355939.1 | -
allantoinase | Allantoin + H2O -> allantoate + H+ | cytosol | 3.5.2.5 | HMPREF9499_RS16705 | -
Adenosine Deaminase | Adenosine + H2O + H+ -> Inosine + Ammonium | cytosol | 3.5.4.4 | WP_002408236.1 or HMPREF9499_RS06340 | -
Purine-Nucleoside Phosphorylase (Inosine) | Inosine + phosphate <-> Hypoxanthine + alpha-D-Ribose 1-phosphate | cytosol | 2.4.2.1, 2.4.2.15 | (HMPREF9499_RS06410 or HMPREF9499_RS06405) or (WP_002408239.1 or WP_002356180.1) | -
Purine-Nucleoside Phosphorylase (Deoxyinosine) | Deoxyinosine + phosphate <-> 2-Deoxy-D-ribose 1-phosphate + Hypoxanthine | cytosol | 2.4.2.1, 2.4.2.4 | (HMPREF9499_RS06410 or HMPREF9499_RS06405) or (WP_002356180.1 or WP_002408239.1) | -
Purine-Nucleoside Phosphorylase (Deoxyadenosine) | 2-deoxyadenosine + phosphate <-> 2-Deoxy-D-ribose 1-phosphate + Adenine | cytosol | 2.4.2.1 | (HMPREF9499_RS06405 or HMPREF9499_RS06410) or (WP_002408239.1 or WP_002356180.1) | -
Purine-Nucleoside Phosphorylase (Deoxyguanosine) | Deoxyguanosine + phosphate <-> 2-Deoxy-D-ribose 1-phosphate + Guanine | cytosol | 2.4.2.1, 2.4.2.4 | (HMPREF9499_RS06410 or HMPREF9499_RS06405) or (WP_002356180.1 or WP_002408239.1) | -
Guanine Deaminase | Guanine + H2O + H+ -> Ammonium + Xanthine | cytosol | 3.5.4.3 | WP_002408786.1 or (HMPREF9499_RS06340 or WP_002408236.1) | -
Xanthine hydrolysis | H2O + Xanthine <-> 5-Ureido-4-imidazole carboxylate + H+ | cytosol | - | HMPREF9499_RS14595 or HMPREF9499_RS16770 or WP_002409090.1 | -
5-Ureido-4-imidazole carboxylate hydrolase | 5-Ureido-4-imidazole carboxylate + H2O + 2 H+ <-> 4-Amino-5-imidazolecarboxylic acid + CO2 + Ammonium | cytosol | - | WP_002383005.1 or HMPREF9499_RS04415 | -
xanthine phosphoribosyltransferase | 5-Phospho-alpha-D-ribose 1-diphosphate + Xanthine -> Diphosphate + Xanthosine 5-phosphate | cytosol | 2.4.2.22, 2.4.2.8 | (HMPREF9499_RS06790 or WP_002356260.1) or (WP_002356804.1 or HMPREF9499_RS12500) | -
Xanthine:NAD+ Oxidoreductase | H2O + NAD+ + Xanthine -> H+ + NADH + Urate | cytosol | 1.17.1.4 | HMPREF9499_RS11805 and unknown gene and HMPREF9499_RS11805 | -
Urate-3-ribonucleoside:orthophosphate D-ribosyltransferase | phosphate + Urate-3-ribonucleoside <-> alpha-D-Ribose 1-phosphate + Urate | cytosol | - | HMPREF9499_RS06350 or WP_025188409.1 | -
Purine nucleoside:orthophosphate ribosyltransferase | Nebularine + phosphate <-> Purine + alpha-D-Ribose 1-phosphate | cytosol | - | WP_002408239.1 or WP_002356180.1 | -
Purine-Nucleoside Phosphorylase (Guanosine) | Guanosine + phosphate <-> Guanine + alpha-D-Ribose 1-phosphate | cytosol | 2.4.2.1, 2.4.2.15 | (HMPREF9499_RS06410 or HMPREF9499_RS06405) or (WP_002408239.1 or WP_002356180.1) | -
adenosine hydrolase | Adenosine + H2O -> Adenine + D-ribose | cytosol | 3.2.2.8 | WP_002408738.1 or HMPREF9499_RS15445 | -
N-Formiminoglycine hydroxylase | N-Formimidoylglycine <-> 4-Imidazolone + H2O + H+ | cytosol | - | HMPREF9499_RS16770 or HMPREF9499_RS14595 or WP_002409090.1 | -
5-Nucleotidase (IMP) | H2O + IMP -> Inosine + phosphate | cytosol | 3.1.3.5, 3.1.3.99 | WP_002386325.1 or HMPREF9499_RS05825 | -
Ureidoglycine aminohydrolase | H2O + Ureidoglycine <-> Ammonium + (-)-Ureidoglycolate | cytosol | 3.5.3.26 | HMPREF9499_RS04415 or WP_002383005.1 | -
ureidoglycolate dehydrogenase | NAD+ + (-)-Ureidoglycolate -> H+ + NADH + Oxalureate | cytosol | 1.1.1.154 | WP_002413499.1 or WP_002413499.1 | -
(S)-urdglyc[c]:nad[c]P+ oxidoreductase | NADP+ + (-)-Ureidoglycolate <-> H+ + NADPH + Oxalureate | cytosol | 1.1.1.154 | WP_002413499.1 or WP_002413499.1 | -